purine ribonucleosides degradation in an organism or community that the file does not name
Subsystem of SRR22360838_bin.1 (ParkinsonLab/Chicken_microbiome), a genome-scale metabolic model of an organism or community that the file does not name. It holds 6 reactions and 3 genes.

- Ribose 1-phosphate ⇌ ribose-5-phosphate in the cytosol. D-Ribose 1,5-phosphomutase (EC 5.4.2.7, 2.7.5.6), encoded by k141_6749_2926_4473 or k141_7245_2139_979.
- Phosphate + Deoxyguanosine ⇌ Guanine + deoxyribose-1-phosphate in the cytosol. Deoxyguanosine:orthophosphate ribosyltransferase (EC 2.4.2.2, 2.4.2.4), encoded by k141_7245_958_2.
- Phosphate + Deoxyuridine ⇌ Uracil + deoxyribose-1-phosphate in the cytosol. deoxyuridine:orthophosphate 2-deoxy-D-ribosyltransferase (EC 2.4.2.2, 2.4.2.4), encoded by k141_7245_958_2.
- Phosphate + Deoxyinosine ⇌ HYXN + deoxyribose-1-phosphate in the cytosol. Deoxyinosine:orthophosphate ribosyltransferase (EC 2.4.2.2, 2.4.2.4), encoded by k141_7245_958_2.
- deoxyribose-1-phosphate ⇌ deoxyribose-5-phosphate in the cytosol. 2-Deoxy-D-ribose 1-phosphate 1,5-phosphomutase (EC 5.4.2.7, 2.7.5.6), encoded by k141_7245_2139_979.
- Ribose 1-phosphate ⇌ alpha-D-Ribose 5-phosphate in the cytosol. D-Ribose 1,5-phosphomutase (EC 5.4.2.7, 2.7.5.6), encoded by k141_6749_2926_4473 or k141_7245_2139_979.